One subsystem of Path2Models BMID000000141217, a genome-scale metabolic model of Comamonas testosteroni (strain CNB-2): 25 reactions and 59 genes.
The model assigns no subsystems; reactions are grouped by the KEGG pathway of their KEGG reaction, so a group may be only a fragment of its pathway. Arrows are two-way because the pipeline did not curate directions.

1. Butanoyl-CoA:oxygen 2-oxidoreductase, EC 1.3.3.6, 1.3.8.1, 1.3.8.7, 1.3.99.-, 1.3.99.2, 1.3.99.3
   H(+) + crotonoyl-CoA(4-) + FADH2 <=> H(+) + butanoyl-CoA + FAD  (intracellular)
   Genes: CtCNB1_2952 or CtCNB1_0221 or CtCNB1_0393 or CtCNB1_1710 or CtCNB1_1722 or CtCNB1_2199 or CtCNB1_2794 or CtCNB1_2982 or CtCNB1_3066 or CtCNB1_3067

2. Butanoyl-CoA:(acceptor) 2,3-oxidoreductase, EC 1.3.1.44, 1.3.8.1, 1.3.99.2
   H(+) + NADH(2-) + crotonoyl-CoA(4-) <=> butanoyl-CoA + NAD(+)  (intracellular)
   Genes: CtCNB1_2952 or CtCNB1_0221 or CtCNB1_0393 or CtCNB1_1710 or CtCNB1_1722 or CtCNB1_2199 or CtCNB1_2794 or CtCNB1_2982 or CtCNB1_3066 or CtCNB1_3067

3. butanal:NAD+ oxidoreductase (CoA-acylating), EC 1.2.1.10, 1.2.1.57
   H(+) + NADH(2-) + butanoyl-CoA <=> butanal + CoA + NAD(+)  (intracellular)
   Genes: CtCNB1_3148

4. (S)-3-Hydroxybutanoyl-CoA:NAD+ oxidoreductase, EC 1.1.1.157, 1.1.1.211, 1.1.1.35
   H(+) + NADH(2-) + acetoacetyl-CoA(4-) <=> (S)-3-hydroxybutanoyl-CoA(4-) + NAD(+)  (intracellular)
   Genes: CtCNB1_1297 or CtCNB1_2954 or CtCNB1_3763 or CtCNB1_4204 or CtCNB1_3916 or CtCNB1_4308

5. (S)-3-Hydroxybutanoyl-CoA hydro-lyase, EC 4.2.1.-, 4.2.1.116, 4.2.1.17, 4.2.1.55
   H2O + crotonoyl-CoA(4-) <=> (S)-3-hydroxybutanoyl-CoA(4-)  (intracellular)
   Genes: CtCNB1_1278 or CtCNB1_1280 or CtCNB1_1297 or CtCNB1_4056

6. (S)-3-Hydroxybutanoyl-CoA 3-epimerase, EC 5.1.2.3
   (R)-3-hydroxybutanoyl-CoA(4-) <=> (S)-3-hydroxybutanoyl-CoA(4-)  (intracellular)
   Genes: CtCNB1_1297

7. (S)-3-Hydroxybutanoyl-CoA:NADP+ oxidoreductase, EC 1.1.1.157, 1.1.1.35
   H(+) + acetoacetyl-CoA(4-) + NADPH <=> (S)-3-hydroxybutanoyl-CoA(4-) + NADP(+)  (intracellular)
   Genes: CtCNB1_3916 or CtCNB1_4308 or CtCNB1_1297 or CtCNB1_2954 or CtCNB1_3763 or CtCNB1_4204

8. Succinate-semialdehyde:NADP+ oxidoreductase, EC 1.2.1.16, 1.2.1.79
   2 H(+) + succinate(2-) + NADPH <=> 4-oxobutanoate + H2O + NADP(+)  (intracellular)
   Genes: CtCNB1_0593 or CtCNB1_3470

9. (R)-3-Hydroxybutanoyl-CoA:NADP+ oxidoreductase, EC 1.1.1.36
   H(+) + acetoacetyl-CoA(4-) + NADPH <=> (R)-3-hydroxybutanoyl-CoA(4-) + NADP(+)  (intracellular)
   Genes: CtCNB1_2350

10. R04254, EC 2.3.1.-
   CoA + poly(3-hydroxybutyrate) <=> (R)-3-hydroxybutanoyl-CoA(4-)  (intracellular)
   Genes: CtCNB1_2352 or CtCNB1_3193

11. Succinate-semialdehyde:NAD+ oxidoreductase, EC 1.2.1.16, 1.2.1.24
   2 H(+) + NADH(2-) + succinate(2-) <=> 4-oxobutanoate + H2O + NAD(+)  (intracellular)
   Genes: CtCNB1_0593 or CtCNB1_3470

12. (R)-3-Hydroxybutanoate:NAD+ oxidoreductase, EC 1.1.1.30
   (R)-3-hydroxybutanoate + NAD(+) <=> H(+) + NADH(2-) + acetoacetate  (intracellular)
   Genes: CtCNB1_1975

13. (S)-3-hydroxy-3-methylglutaryl-CoA acetoacetate-lyase (acetyl-CoA-forming), EC 4.1.3.4
   acetoacetate + acetyl-CoA(4-) <=> (3S)-3-hydroxy-3-methylglutaryl-CoA(5-)  (intracellular)
   Genes: CtCNB1_0509 or CtCNB1_1672 or CtCNB1_1781 or CtCNB1_3122

14. succinyl-CoA:acetoacetate CoA-transferase, EC 2.8.3.5
   acetoacetate + succinyl-CoA(5-) <=> acetoacetyl-CoA(4-) + succinate(2-)  (intracellular)
   Genes: CtCNB1_2185 or CtCNB1_2187

15. Acetyl-CoA:acetyl-CoA C-acetyltransferase, EC 2.3.1.16, 2.3.1.9
   CoA + acetoacetyl-CoA(4-) <=> 2 acetyl-CoA(4-)  (intracellular)
   Genes: CtCNB1_0030 or CtCNB1_0487 or CtCNB1_1283 or CtCNB1_1291 or CtCNB1_1296 or CtCNB1_2056 or CtCNB1_2351 or CtCNB1_2953 or CtCNB1_3762

16. (E)-Glutaconate CoA-transferase, EC 2.8.3.12
   H(+) + 2-hydroxyglutarate(2-) + acetyl-CoA(4-) <=> acetate + 2-Hydroxyglutaryl-CoA  (intracellular)
   Genes: CtCNB1_1276 or CtCNB1_1277

17. Acetyl-CoA:formate C-acetyltransferase, EC 1.97.1.4, 2.3.1.54
   CoA + pyruvate <=> acetyl-CoA(4-) + formate  (intracellular)
   Genes: CtCNB1_2134 or CtCNB1_2247 or CtCNB1_2248 or CtCNB1_2250

18. pyruvate:ferredoxin 2-oxidoreductase (CoA-acetylating), EC 1.2.7.-, 1.2.7.1
   H(+) + CO(2) + reduced ferredoxin + acetyl-CoA(4-) <=> CoA + oxidized ferredoxin + pyruvate  (intracellular)
   Genes: CtCNB1_2134 or CtCNB1_2247 or CtCNB1_2248 or CtCNB1_2250

19. pyruvate:pyruvate acetaldehydetransferase (decarboxylating), EC 2.2.1.6, 4.1.3.18
   H(+) + 2 pyruvate <=> CO(2) + 2-acetyllactate  (intracellular)
   Genes: CtCNB1_1658 or CtCNB1_1659

20. (R)-Malate:NAD+ oxidoreductase (decarboxylating), EC 1.1.1.83
   (R)-malate(2-) + NAD(+) <=> NADH(2-) + CO(2) + pyruvate  (intracellular)
   Genes: CtCNB1_3465

21. Acetoacetate:CoA ligase (AMP-forming), EC 6.2.1.16
   diphosphate(3-) + acetoacetyl-CoA(4-) + AMP <=> CoA + acetoacetate + ATP  (intracellular)
   Genes: CtCNB1_0087 or CtCNB1_1217

22. Succinate:ubiquinone oxidoreductase, EC 1.3.5.1
   succinate(2-) + Ubiquinone <=> Ubiquinol + fumarate(2-)  (intracellular)
   Genes: CtCNB1_3390 or CtCNB1_3391 or CtCNB1_3392 or CtCNB1_3393

23. Maleate cis-trans-isomerase, EC 5.2.1.1
   fumarate(2-) <=> maleate(2-)  (intracellular)
   Genes: CtCNB1_2933

24. (R)-3-((R)-3-Hydroxybutanoyloxy)-butanoate hydroxybutanoylhydrolase, EC 3.1.1.22
   H2O + (R)-3-[(R)-3-hydroxybutanoyloxy]butanoate <=> H(+) + 2 (R)-3-hydroxybutanoate  (intracellular)
   Genes: CtCNB1_1224

25. R05118, EC 3.1.1.75
   (R)-3-[(R)-3-hydroxybutanoyloxy]butanoate + Poly[(R)-3-hydroxybutanoate]x <=> H2O + poly(3-hydroxybutyrate)  (intracellular)
   Genes: CtCNB1_2339

Genes: CtCNB1_2952, CtCNB1_0221, CtCNB1_0393, CtCNB1_1710, CtCNB1_1722, CtCNB1_2199, CtCNB1_2794, CtCNB1_2982, CtCNB1_3066, CtCNB1_3067, CtCNB1_1297, CtCNB1_2954, CtCNB1_3763, CtCNB1_4204, CtCNB1_3916, CtCNB1_4308, CtCNB1_1278, CtCNB1_1280, CtCNB1_4056, CtCNB1_0030, CtCNB1_0487, CtCNB1_1283, CtCNB1_1291, CtCNB1_1296, CtCNB1_2056, CtCNB1_2351, CtCNB1_2953, CtCNB1_3762, CtCNB1_0509, CtCNB1_1672, CtCNB1_1781, CtCNB1_3122, CtCNB1_1975, CtCNB1_2185, CtCNB1_2187, CtCNB1_0593, CtCNB1_3470, CtCNB1_1658, CtCNB1_1659, CtCNB1_2350, CtCNB1_1224, CtCNB1_0087, CtCNB1_1217, CtCNB1_2352, CtCNB1_3193, CtCNB1_2339, CtCNB1_3148, CtCNB1_3465, CtCNB1_2933, CtCNB1_1276, CtCNB1_1277, CtCNB1_2134, CtCNB1_2247, CtCNB1_2248, CtCNB1_2250, CtCNB1_3390, CtCNB1_3391, CtCNB1_3392, CtCNB1_3393

Subsystem: Butanoate metabolism